# De Novo Triacylglycerol Biosynthesis TG(i-20:0/i-16:0/14:0) (SMP0040478, PW041382)

Organism: Homo sapiens
Category: Metabolic

## Description
A triglyceride (TG, triacylglycerol, TAG, or triacylglyceride) is an ester derived from glycerol and three fatty acids. Triglycerides are the main constituents of body fat in humans and other animals, as well as vegetable fat. They are also present in the blood to enable the bidirectional transference of adipose fat and blood glucose from the liver, and are a major component of human skin oils. (Wikipedia) De novo biosynthesis of triglycerides is also known as the phosphatidic acid pathway, and it is mainly associated with the liver and adipose tissue. All membrane-localized enzymes are coloured dark green in the image. First, dihydroxyacetone phosphate (or glycerone phosphate) from glycolysis is used by the cytosolic enzyme glycerol-3-phosphate dehydrogenase [NAD(+)] to synthesize sn-glycerol 3-phosphate. Second, the mitochondrial outer membrane enzyme glycerol-3-phosphate acyltransferase esterifies an acyl-group to the sn-1 position of sn-glycerol 3-phosphate to form 1-acyl-sn-glycerol 3-phosphate (lysophosphatidic acid or LPA). The next three steps are localized to the endoplasmic reticulum membrane. The enzyme 1-acyl-sn-glycerol-3-phosphate acyltransferase converts LPA into phosphatidic acid (1,2-diacyl-sn-glycerol 3-phosphate) by esterifying an acyl-group to the sn-2 position of the glycerol backbone. Next, magnesium-dependent phosphatidate phosphatase catalyzes the conversion of phosphatidic acid into diacylglycerol. Last, the enzyme diacylglycerol O-acyltransferase synthesizes triacylglycerol from diacylglycerol and a fatty acyl-CoA.

## Reactions and transport
1. NADH + Dihydroxyacetone phosphate + Hydrogen Ion => NAD + Glycerol 3-phosphate; catalysed by Glycerol-3-phosphate dehydrogenase [NAD(+)], cytoplasmic (GPD1)
2. Isoeicosanoyl-CoA + Glycerol 3-phosphate => Coenzyme A + LPA(i-20:0/0:0); catalysed by Glycerol-3-phosphate acyltransferase 1, mitochondrial (GPAM)
3. LPA(i-20:0/0:0) + Isohexadecanoyl-CoA => Coenzyme A + PA(i-20:0/i-16:0); catalysed by 1-acyl-sn-glycerol-3-phosphate acyltransferase alpha (AGPAT1)
4. Water + PA(i-20:0/i-16:0) => DG(i-20:0/i-16:0/0:0) + Phosphate; catalysed by Phosphatidate phosphatase LPIN1 (LPIN1)
5. DG(i-20:0/i-16:0/0:0) + Tetradecanoyl-CoA => TG(i-20:0/i-16:0/14:0) + Coenzyme A; catalysed by Diacylglycerol O-acyltransferase 1 (DGAT1)

## Linked pathways
Glycolysis via Dihydroxyacetone phosphate

## Proteins
Glycerol-3-phosphate acyltransferase 1, mitochondrial (GPAM, Q9HCL2); Glycerol-3-phosphate dehydrogenase [NAD(+)], cytoplasmic (GPD1, P21695); 1-acyl-sn-glycerol-3-phosphate acyltransferase alpha (AGPAT1, Q99943); Diacylglycerol O-acyltransferase 1 (DGAT1, O75907); Phosphatidate phosphatase LPIN1 (LPIN1, Q14693)

## Metabolites
Coenzyme A; DG(i-20:0/i-16:0/0:0); Dihydroxyacetone phosphate; Glycerol 3-phosphate; Hydrogen Ion; Isoeicosanoyl-CoA; Isohexadecanoyl-CoA; LPA(i-20:0/0:0); NAD; NADH; PA(i-20:0/i-16:0); Phosphate; TG(i-20:0/i-16:0/14:0); Tetradecanoyl-CoA; Water

## References
PMID 18238778, PMID 21873652, PMID 16214399, PMID 8944226, PMID 24549054, PMID 7772607, PMID 14702039, PMID 17974005